One subsystem of AGORA2 Bacillus subtilis subsp spizizenii DV1 B 1, a genome-scale metabolic model of Bacillus subtilis subsp spizizenii DV1 B 1, version 2.01: 12 reactions and 14 genes.

reaction | equation | compartment | EC | gene rule | PMID
adenylsuccinate lyase | N6-(1,2-Dicarboxyethyl)-AMP <-> AMP + Fumarate | cytosol | 4.3.2.2 | GYQ_RS0103550 | -
adenylosuccinate lyase | (S)-2-[5-Amino-1-(5-phospho-D-ribosyl)imidazole-4-carboxamido]succinate <-> 5-Amino-1-(5-Phospho-D-ribosyl)imidazole-4-carboxamide + Fumarate | cytosol | 4.3.2.2 | GYQ_RS0103550 | -
Phosphoribosylaminoimidazolecarboxamide Formyltransferase | 10-Formyltetrahydrofolate + 5-Amino-1-(5-Phospho-D-ribosyl)imidazole-4-carboxamide <-> 5-Formamido-1-(5-phospho-D-ribosyl)imidazole-4-carboxamide + 5,6,7,8-Tetrahydrofolate | cytosol | 2.1.2.3 | 1051503.3.685_12.peg | -
IMP Cyclohydrolase | H2O + IMP <-> 5-Formamido-1-(5-phospho-D-ribosyl)imidazole-4-carboxamide | cytosol | 2.1.2.3, 3.5.4.10 | 1051503.3.685_12.peg | -
Glutamine Phosphoribosyldiphosphate Amidotransferase | L-glutamine + H2O + 5-Phospho-alpha-D-ribose 1-diphosphate -> L-glutamate + Diphosphate + 5-Phospho-beta-D-ribosylamine | cytosol | 2.4.2.14 | 1051503.3.682.peg | -
phosphoribosylglycinamide synthetase | ATP + Glycine + 5-Phospho-beta-D-ribosylamine -> ADP + N1-(5-Phospho-D-ribosyl)glycinamide + H+ + phosphate | cytosol | 6.3.4.13 | 1051503.3.686.peg | -
phosphoribosylglycinamide formyltransferase, irreversible | 10-Formyltetrahydrofolate + N1-(5-Phospho-D-ribosyl)glycinamide -> N2-Formyl-N1-(5-phospho-D-ribosyl)glycinamide + H+ + 5,6,7,8-Tetrahydrofolate | cytosol | 2.1.2.2 | 1051503.3.281_4.peg or 1051503.3.684_3.peg | -
Phosphoribosylformylglycinamidine Synthase | ATP + N2-Formyl-N1-(5-phospho-D-ribosyl)glycinamide + L-glutamine + H2O -> ADP + 2-(Formamido)-N1-(5-phospho-D-ribosyl)acetamidine + L-glutamate + H+ + phosphate | cytosol | 6.3.5.3 | 1051503.3.679_7.peg or 1051503.3.680_6.peg or 1051503.3.681_5.peg | -
phosphoribosylaminoimidazole synthase | ATP + 2-(Formamido)-N1-(5-phospho-D-ribosyl)acetamidine -> ADP + 5-amino-1-(5-phospho-D-ribosyl)imidazole + 2 H+ + phosphate | cytosol | 6.3.3.1 | 1051503.3.683_8.peg | -
Phosphoribosylaminoimidazole carboxylase | 5-amino-1-(5-phospho-D-ribosyl)imidazole + ATP + Bicarbonate -> 5-amino-1-(5-phospho-D-ribosyl)imidazole-4-carboxylate + ADP + H+ + phosphate | cytosol | 4.1.1.21 | 1051503.3.675_22.peg or 1051503.3.676_9.peg | -
phosphoribosylaminoimidazolesuccinocarboxamide synthase | 5-amino-1-(5-phospho-D-ribosyl)imidazole-4-carboxylate + L-aspartate + ATP -> (S)-2-[5-Amino-1-(5-phospho-D-ribosyl)imidazole-4-carboxamido]succinate + ADP + H+ + phosphate | cytosol | 6.3.2.6 | 1051503.3.678_10.peg | -
GAR transformylase-T | ATP + Formate + N1-(5-Phospho-D-ribosyl)glycinamide -> ADP + N2-Formyl-N1-(5-phospho-D-ribosyl)glycinamide + H+ + phosphate | cytosol | 2.1.2.- | GYQ_RS0101580 | -

Genes: GYQ_RS0103550, 1051503.3.685_12.peg, 1051503.3.675_22.peg, 1051503.3.676_9.peg, 1051503.3.281_4.peg, 1051503.3.684_3.peg, GYQ_RS0101580, 1051503.3.682.peg, 1051503.3.686.peg, 1051503.3.683_8.peg, 1051503.3.678_10.peg, 1051503.3.679_7.peg, 1051503.3.680_6.peg, 1051503.3.681_5.peg

Subsystem: Purine synthesis